One subsystem of NT5020 (franciscozorrilla/melanie_screen_GEMs), a genome-scale metabolic model of an organism or community that the file does not name: 6 reactions and 7 genes.
The model file names no subsystems; reactions are grouped by the subsystem or pathway that their identifiers have in BiGG, VMH, KEGG or MetaCyc, so a group may be only a fragment of its pathway.

1. Nicotinate-mononucleotide adenylyltransferase, EC 6.3.5.1
   ATP + Deamino-NAD+ + L-Glutamine + H2O -> AMP + L-Glutamate + H+ + NAD+ + Diphosphate  (cytosol)
   Genes: NC_014371_1_424

2. Nicotinamide ribonucleotide phosphohydrolase, EC 3.1.3.5
   H2O + NMN -> Phosphate + N Ribosylnicotinamide C11H15N2O5  (cytosol)
   Genes: NC_014370_1_1083 or NC_014370_1_405 or NC_014370_1_406 or NC_014370_1_758

3. Purine nucleoside phosphorylase, EC 2.4.2.1
   Phosphate + N Ribosylnicotinamide C11H15N2O5 <-> H+ + Nicotinamide + Alpha-D-Ribose 1-phosphate  (cytosol)
   Genes: NC_014370_1_838 or NC_014371_1_242

4. Nucleotide phosphatase, EC 2.4.2.1
   H+ + Nicotinate + Alpha-D-Ribose 1-phosphate -> Phosphate + Nicotinate D-ribonucleoside  (cytosol)
   Genes: NC_014370_1_838

5. Nicotinate D-ribonucleotide synthase (ATP), EC 2.7.1.173
   ATP + Nicotinate D-ribonucleoside -> ADP + H+ + Nicotinate D-ribonucleotide  (cytosol)
   Genes: NC_014370_1_405 or NC_014370_1_406 or NC_014370_1_758

6. 5'-nucleotidase, EC 3.1.3.5
   H2O + Nicotinate D-ribonucleotide -> Phosphate + Nicotinate D-ribonucleoside  (cytosol)
   Genes: NC_014370_1_1083 or NC_014370_1_405

Genes: NC_014371_1_424, NC_014370_1_405, NC_014370_1_406, NC_014370_1_758, NC_014370_1_1083, NC_014370_1_838, NC_014371_1_242

Subsystem: NAD Metabolism